Citrate cycle (TCA cycle) - Escherichia coli O111:H- 11128 (EHEC)
KEGG pathway eoi00020
Organism: Escherichia coli O111:H- 11128 (EHEC) (Prokaryotes > Bacteria > Enterobacteria > Escherichia)
Genes are placed on KEGG's reference pathway by orthology. The organism may not use every step.
Class: Metabolism > Carbohydrate metabolism

The citrate cycle (TCA cycle, Krebs cycle) is an important aerobic pathway for the final steps of the oxidation of carbohydrates and fatty acids. The cycle starts with acetyl-CoA, the activated form of acetate, derived from glycolysis and pyruvate oxidation for carbohydrates and from beta oxidation of fatty acids. The two-carbon acetyl group in acetyl-CoA is transferred to the four-carbon compound of oxaloacetate to form the six-carbon compound of citrate. In a series of reactions two carbons in citrate are oxidized to CO2 and the reaction pathway supplies NADH for use in the oxidative phosphorylation and other metabolic processes. The pathway also supplies important precursor metabolites including 2-oxoglutarate. At the end of the cycle the remaining four-carbon part is transformed back to oxaloacetate. According to the genome sequence data, many organisms seem to lack genes for the full cycle, but contain genes for specific segments.

Citrate cycle (TCA cycle, Krebs cycle) (module M00009, complete in this genome):
Step 1: Acetyl-CoA + Oxaloacetate <=> Citrate. Citrate + CoA <=> Acetyl-CoA + H2O + Oxaloacetate (R00351, EC 2.3.3.1, 2.3.3.5). Catalysed by citrate synthase: gltA (ECO111_0737); 2-methylcitrate synthase: prpC (ECO111_0370).
Step 2: Citrate <=> Isocitrate. Citrate <=> cis-Aconitate + H2O (R01325, EC 4.2.1.3). Catalysed by aconitate hydratase: acnA (ECO111_1657); aconitate hydratase 2 / 2-methylisocitrate dehydratase: acnB (ECO111_0119). Then: Isocitrate <=> cis-Aconitate + H2O (R01900, EC 4.2.1.3). Catalysed by aconitate hydratase: acnA; aconitate hydratase 2 / 2-methylisocitrate dehydratase: acnB. Alternatively: Citrate <=> Isocitrate (R01324, EC 4.2.1.3). Catalysed by aconitate hydratase: acnA; aconitate hydratase 2 / 2-methylisocitrate dehydratase: acnB.
Step 3: Isocitrate => 2-Oxoglutarate. Isocitrate + NADP+ <=> Oxalosuccinate + NADPH + H+ (R01899, EC 1.1.1.42). Catalysed by isocitrate dehydrogenase: icd (ECO111_1484). Then: Oxalosuccinate <=> 2-Oxoglutarate + CO2 (R00268, EC 1.1.1.42). Catalysed by isocitrate dehydrogenase: icd. Alternatively: Isocitrate + NADP+ <=> 2-Oxoglutarate + CO2 + NADPH + H+ (R00267, EC 1.1.1.42). Catalysed by isocitrate dehydrogenase: icd.
Step 4: 2-Oxoglutarate + Enzyme N6-(lipoyl)lysine => [Dihydrolipoyllysine-residue succinyltransferase] S-succinyldihydrolipoyllysine. 2-Oxoglutarate + Thiamin diphosphate <=> 3-Carboxy-1-hydroxypropyl-ThPP + CO2 (R00621, EC 1.2.4.2). Catalysed by 2-oxoglutarate dehydrogenase E1 component: sucA (ECO111_0742). Then: 3-Carboxy-1-hydroxypropyl-ThPP + Enzyme N6-(lipoyl)lysine <=> [Dihydrolipoyllysine-residue succinyltransferase] S-succinyldihydrolipoyllysine + Thiamin diphosphate (R03316, EC 1.2.4.2). Catalysed by 2-oxoglutarate dehydrogenase E1 component: sucA. Alternatively: 2-Oxoglutarate + Enzyme N6-(lipoyl)lysine <=> [Dihydrolipoyllysine-residue succinyltransferase] S-succinyldihydrolipoyllysine + CO2 (R01700, EC 1.2.4.2). Catalysed by 2-oxoglutarate dehydrogenase E1 component: sucA.
Step 5: [Dihydrolipoyllysine-residue succinyltransferase] S-succinyldihydrolipoyllysine <=> Succinyl-CoA + Enzyme N6-(dihydrolipoyl)lysine. Succinyl-CoA + Enzyme N6-(dihydrolipoyl)lysine <=> CoA + [Dihydrolipoyllysine-residue succinyltransferase] S-succinyldihydrolipoyllysine (R02570, EC 2.3.1.61). Catalysed by 2-oxoglutarate dehydrogenase E2 component (dihydrolipoamide succinyltransferase): sucB (ECO111_0743).
Step 6: Enzyme N6-(dihydrolipoyl)lysine <=> Enzyme N6-(lipoyl)lysine. Enzyme N6-(dihydrolipoyl)lysine + NAD+ <=> Enzyme N6-(lipoyl)lysine + NADH + H+ (R07618, EC 1.8.1.4). Catalysed by dihydrolipoyl dehydrogenase: lpd (ECO111_0117).
Step 7: Succinyl-CoA <=> Succinate. ATP + Succinate + CoA <=> ADP + Orthophosphate + Succinyl-CoA (R00405, EC 6.2.1.5). Catalysed by succinyl-CoA synthetase alpha subunit: sucD (ECO111_0745); succinyl-CoA synthetase beta subunit: sucC (ECO111_0744).
Step 8: Succinate <=> Fumarate. Quinone + Succinate <=> Hydroquinone + Fumarate (R02164, EC 1.3.5.1). Catalysed by succinate dehydrogenase flavoprotein subunit: sdhA (ECO111_0740); succinate dehydrogenase iron-sulfur subunit: sdhB (ECO111_0741); succinate dehydrogenase cytochrome b subunit: sdhC (ECO111_0738); succinate dehydrogenase membrane anchor subunit: sdhD (ECO111_0739); succinate dehydrogenase flavoprotein subunit: frdA (ECO111_5057); succinate dehydrogenase iron-sulfur subunit: frdB (ECO111_5058); succinate dehydrogenase subunit C: frdC (ECO111_5059); succinate dehydrogenase subunit D: frdD (ECO111_5060).
Step 9: Fumarate <=> (S)-Malate. (S)-Malate <=> Fumarate + H2O (R01082, EC 4.2.1.2). Catalysed by fumarate hydratase D: ydhZ (ECO111_2144); fumarate hydratase, class I: fumA (ECO111_2081), fumB (ECO111_4992); fumarate hydratase, class II: fumC (ECO111_2080); fumarate hydratase E: yggD (ECO111_3670).
Step 10: (S)-Malate => Oxaloacetate. (S)-Malate + NAD+ <=> Oxaloacetate + NADH + H+ (R00342, EC 1.1.1.37). Catalysed by malate dehydrogenase: mdh (ECO111_4056). Alternatively: (S)-Malate + Quinone <=> Oxaloacetate + Hydroquinone (R00361, EC 1.1.5.4). Catalysed by malate dehydrogenase (quinone): mqo (ECO111_2947).

Pyruvate oxidation, pyruvate => acetyl-CoA (module M00307, complete in this genome):
Step 1: Pyruvate + Thiamin diphosphate => 2-(alpha-Hydroxyethyl)thiamine diphosphate. Pyruvate + Thiamin diphosphate <=> 2-(alpha-Hydroxyethyl)thiamine diphosphate + CO2 (R00014, EC 1.2.4.1). Catalysed by pyruvate dehydrogenase E1 component: aceE (ECO111_0115).
Step 2: 2-(alpha-Hydroxyethyl)thiamine diphosphate + Enzyme N6-(lipoyl)lysine <=> [Dihydrolipoyllysine-residue acetyltransferase] S-acetyldihydrolipoyllysine + Thiamin diphosphate (R03270, EC 1.2.4.1). Catalysed by pyruvate dehydrogenase E1 component: aceE.
Step 3: [Dihydrolipoyllysine-residue acetyltransferase] S-acetyldihydrolipoyllysine <=> Acetyl-CoA + Enzyme N6-(dihydrolipoyl)lysine. Acetyl-CoA + Enzyme N6-(dihydrolipoyl)lysine <=> CoA + [Dihydrolipoyllysine-residue acetyltransferase] S-acetyldihydrolipoyllysine (R02569, EC 2.3.1.12). Catalysed by pyruvate dehydrogenase E2 component (dihydrolipoyllysine-residue acetyltransferase): aceF (ECO111_0116).
Alternative to steps 1-3: Pyruvate => Acetyl-CoA. Pyruvate + CoA + NAD+ <=> Acetyl-CoA + CO2 + NADH + H+ (R00209, EC 1.2.1.104). Catalysed by pyruvate dehydrogenase E1 component: aceE; dihydrolipoyl dehydrogenase: lpd; pyruvate dehydrogenase E2 component (dihydrolipoyllysine-residue acetyltransferase): aceF. Alternatively: 2 Reduced ferredoxin + Acetyl-CoA + CO2 + 2 H+ <=> 2 Oxidized ferredoxin + Pyruvate + CoA (R01196, EC 1.2.7.1). Catalysed by pyruvate-ferredoxin/flavodoxin oxidoreductase: ydbK (ECO111_1770). Alternatively: Pyruvate + CoA + Oxidized flavodoxin <=> Acetyl-CoA + CO2 + Reduced flavodoxin (R10866, EC 1.2.8.1). Catalysed by pyruvate-ferredoxin/flavodoxin oxidoreductase: ydbK.
Step 4: Enzyme N6-(dihydrolipoyl)lysine <=> Enzyme N6-(lipoyl)lysine. Reaction R07618 (lpd), as in step 6 of module M00009.

Further reactions:
Oxaloacetate => Phosphoenolpyruvate. ATP + Oxaloacetate <=> ADP + Phosphoenolpyruvate + CO2 (R00341, EC 4.1.1.49). Catalysed by phosphoenolpyruvate carboxykinase (ATP): pck (ECO111_4212).

Compounds on the reference map, across all species:
Pyruvate; Acetyl-CoA; 2-Oxoglutarate; Oxaloacetate; Succinate; Thiamin diphosphate; Phosphoenolpyruvate; Succinyl-CoA; Fumarate; (S)-Malate; Citrate; Isocitrate; cis-Aconitate; 2-(alpha-Hydroxyethyl)thiamine diphosphate; Oxalosuccinate; 3-Carboxy-1-hydroxypropyl-ThPP; Enzyme N6-(lipoyl)lysine; Enzyme N6-(dihydrolipoyl)lysine; [Dihydrolipoyllysine-residue succinyltransferase] S-succinyldihydrolipoyllysine; [Dihydrolipoyllysine-residue acetyltransferase] S-acetyldihydrolipoyllysine

Modules complete in this genome:
Citrate cycle, first carbon oxidation, oxaloacetate => 2-oxoglutarate (M00010)
Citrate cycle, second carbon oxidation, 2-oxoglutarate => oxaloacetate (M00011)
Gluconeogenesis, oxaloacetate => fructose-6P (M00003)
Citrate cycle (TCA cycle, Krebs cycle) (M00009)
Pyruvate oxidation, pyruvate => acetyl-CoA (M00307)
Methylcitrate cycle (M00982)

Related pathways:
Glycolysis / Gluconeogenesis; Ascorbate and aldarate metabolism; Fatty acid biosynthesis; Fatty acid degradation; Oxidative phosphorylation; Arginine biosynthesis; Alanine, aspartate and glutamate metabolism; Valine, leucine and isoleucine degradation; Tyrosine metabolism; D-Amino acid metabolism; Glyoxylate and dicarboxylate metabolism
